One subsystem of GCA_025148125.1 (dienerlab/2026_strain_course), a genome-scale metabolic model of an organism or community that the file does not name: 7 reactions and 6 genes.

- H2O + L-Glutamine => NH3 + L-Glutamate in the cytosol. L-Glutamine amidohydrolase (EC 3.5.1.38, 3.5.1.2), encoded by CP102267_1_2269.
- H2O + D-Glutamine => NH3 + D-Glutamate in the cytosol. D-Glutamine amidohydrolase (EC 3.5.1.38, 3.5.1.2), encoded by CP102267_1_2269.
- H2O + L-Asparagine => NH3 + L-Aspartate in the cytosol. L-Asparagine amidohydrolase (EC 3.5.1.38, 3.5.1.2), encoded by CP102267_1_2269.
- L-Aspartate => NH3 + Fumarate in the cytosol. L-Aspartate ammonia-lyase (EC 4.3.1.1), encoded by CP102267_1_2269 or CP102267_1_377.
- ATP + L-Aspartate + tRNA(Asn) => PPi + H+ + AMP + Asp-tRNA(Asn) in the cytosol. L-Aspartate:tRNAAsn ligase (AMP-forming) (EC 6.1.1.23), encoded by CP102267_1_1309 or CP102267_1_2415.
- 2 H2O + ATP + L-Glutamine + Asp-tRNA(Asn) => Phosphate + 2 H+ + ADP + L-Glutamate + L-Asparagine + tRNA(Asn) in the cytosol. asparaginyl-tRNA synthase (glutamine-hydrolysing) (EC 6.3.5.6), encoded by CP102267_1_1311 and CP102267_1_1312.
- ATP + L-Aspartate + tRNA(Asp) <=> PPi + H+ + AMP + L-Aspartyl-tRNA(Asp) in the cytosol. L-Aspartate:tRNA(Asp) ligase (AMP-forming) (EC 6.1.1.23), encoded by CP102267_1_1309 or CP102267_1_2415.

Subsystem: L-asparagine biosynthesis III (tRNA-dependent)